# DNA replication - Gordonia sp. YC-JH1
KEGG pathway goc03030
Organism: Gordonia sp. YC-JH1 (Prokaryotes > Bacteria > Actinomycetota > Gordonia)
Genes are placed on KEGG's reference pathway by orthology. The organism may not use every step.
Class: Genetic Information Processing > Replication and repair

A complex network of interacting proteins and enzymes is required for DNA replication. Generally, DNA replication follows a multistep enzymatic pathway. At the DNA replication fork, a DNA helicase (DnaB or MCM complex) precedes the DNA synthetic machinery and unwinds the duplex parental DNA in cooperation with the SSB or RPA. On the leading strand, replication occurs continuously in a 5 to 3 direction, whereas on the lagging strand, DNA replication occurs discontinuously by synthesis and joining of short Okazaki fragments. In prokaryotes, the leading strand replication apparatus consists of a DNA polymerase (pol III core), a sliding clamp (beta), and a clamp loader (gamma delta complex). The DNA primase (DnaG) is needed to form RNA primers. Normally, during replication of the lagging-strand DNA template, an RNA primer is removed either by an RNase H or by the 5 to 3 exonuclease activity of DNA pol I, and the DNA ligase joins the Okazaki fragments. In eukaryotes, three DNA polymerases (alpha, delta, and epsilon) have been identified. DNA primase forms a permanent complex with DNA polymerase alpha. PCNA and RFC function as a clamp and a clamp loader. FEN 1 and RNase H1 remove the RNA from the Okazaki fragments and DNA ligase I joins the DNA.

## Genes
* CXX93_10690: hypothetical protein [K02342; EC 2.7.7.7]
* CXX93_10960: DNA polymerase III subunit alpha [K02337; EC 2.7.7.7]
* CXX93_04920: DNA polymerase III subunit delta' [K02341; EC 2.7.7.7]
* CXX93_09460: DNA polymerase III subunit delta [K02340; EC 2.7.7.7]
* CXX93_02985: DNA polymerase III subunit beta [K02338; EC 2.7.7.7]
* dnaB (CXX93_03350): replicative DNA helicase [K02314; EC 5.6.2.3]
* CXX93_09940: DNA primase [K02316; EC 2.7.7.101]
* CXX93_03330: single-stranded DNA-binding protein [K03111]
* CXX93_03705: ribonuclease HI [K03469; EC 3.1.26.4]
* CXX93_10420: histidine phosphatase family protein [K22316; EC 3.1.26.4, 3.1.3.73]
* CXX93_14345: ribonuclease HII [K03470; EC 3.1.26.4]
* CXX93_11210: DNA polymerase I [K02335; EC 2.7.7.7]
* CXX93_08750: DNA ligase (NAD(+)) LigA [K01972; EC 6.5.1.2]
